Chlamydomonas reinhardtii strain CC-503_GCF_000002595.2.seed (wupeng1998/PEAR): Vitamin B6 metabolism
Organism: Chlamydomonas reinhardtii
8 reactions and 7 genes.
The model file names no subsystems; reactions are grouped by the subsystem or pathway that their identifiers have in BiGG, VMH, KEGG or MetaCyc, so a group may be only a fragment of its pathway.

1. ATP:pyridoxal 5'-phosphotransferase, EC 2.7.1.35
   ATP + Pyridoxal → ADP + Pyridoxal phosphate + H+  (cytosol)
   Genes: XP_042926051.1 or XP_042926052.1

2. O-Phospho-4-hydroxy-L-threonine phospho-lyase (adding water), EC 4.2.3.1
   H2O + 4-(Phosphonooxy)-threonine → Phosphate + 4-Hydroxy-L-threonine  (cytosol)
   Genes: XP_001698517.1

3. ATP:pyridoxine 5'-phosphotransferase, EC 2.7.1.-, 2.7.1.35
   ATP + Pyridoxol → ADP + H+ + Pyridoxine phosphate  (cytosol)
   Genes: XP_042926051.1 or XP_042926052.1

4. Pyridoxine 5-phosphate:oxygen oxidoreductase (deaminating), EC 1.4.3.5
   O2 + Pyridoxine phosphate → Pyridoxal phosphate + H2O2  (cytosol)
   Genes: XP_042922211.1

5. ATP:pyridoxal 5'-phosphotransferase, EC 2.7.1.35
   ATP + PM → ADP + H+ + Pyridoxamine phosphate  (cytosol)
   Genes: XP_042926051.1 or XP_042926052.1

6. Pyridoxamine-5'-phosphate:oxygen oxidoreductase (deaminating), EC 1.4.3.5
   H2O + O2 + Pyridoxamine phosphate → NH3 + Pyridoxal phosphate + H2O2  (cytosol)
   Genes: XP_042922211.1

7. Pyridoxal 5-phosphate synthase
   L-Glutamine + Glyceraldehyde3-phosphate + D-Ribulose5-phosphate → 3 H2O + Phosphate + Pyridoxal phosphate + L-Glutamate + H+  (cytosol)
   Genes: XP_042916564.1 or XP_001703519.2

8. O-Phospho-4-hydroxy-L-threonine:2-oxoglutarate aminotransferase, EC 2.6.1.52
   2-Oxoglutarate + 4-(Phosphonooxy)-threonine ⇌ L-Glutamate + 2-Oxo-3-hydroxy-4-phosphobutanoate  (cytosol)
   Genes: XP_001690427.1

Genes: XP_042922211.1, XP_042926051.1, XP_042926052.1, XP_001698517.1, XP_042916564.1, XP_001703519.2, XP_001690427.1